AGORA2 Pseudomonas fluorescens R124: Glycerophospholipid metabolism (part 1 of 2)
Organism: Pseudomonas fluorescens R124
182 reactions and 28 genes.
Reactions are grouped by the subsystem they have in other AGORA2 strains.

1. 14-methyl-hexa-decanoyl-ACP[acyl-carrier-protein] transferase, EC 2.3.1.180
   14-methyl-hexa-decanoyl-ACP + CoA <=> acyl carrier protein + fa12coa,Anteiso-C17:0 CoA Anteisoheptadecanoyl-CoA  (cytoplasm)
   Genes: I1A_RS19820 or I1A_RS25660

2. 2-methylbutanoyl-CoA[acyl-carrier-protein] transferase, EC 2.3.1.180
   2-methylbutanoyl-CoA(4-) + acyl carrier protein <=> 2-methylbutanoyl-ACP,2-methylbutyryl-ACP + CoA  (cytoplasm)
   Genes: I1A_RS19820 or I1A_RS25660

3. 12-methyl-tetra-decanoyl-ACP[acyl-carrier-protein] transferase, EC 2.3.1.180
   12-methyl-tetra-decanoyl-ACP + CoA <=> acyl carrier protein + fa4coa,Anteiso-C15:0 CoA Anteisopentadecanoyl-CoA  (cytoplasm)
   Genes: I1A_RS25660 or I1A_RS19820

4. 2-methylpropionyl-CoA[acyl-carrier-protein] transferase, EC 2.3.1.180
   acyl carrier protein + isobutyryl-CoA(4-) <=> 2-methylpropionyl-ACP,isobutyryl-ACP + CoA  (cytoplasm)
   Genes: I1A_RS19820 or I1A_RS25660

5. 14-methyl-pentadecanoyl-ACP[acyl-carrier-protein] transferase, EC 2.3.1.180
   14-methyl-pentadecanoyl-ACP + CoA <=> acyl carrier protein + fa6coa,Iso-C16:0 CoA Isohexadecanoyl-CoA  (cytoplasm)
   Genes: I1A_RS19820 or I1A_RS25660

6. 15-methyl-hexa-decanoyl-ACP[acyl-carrier-protein] transferase, EC 2.3.1.180
   15-methyl-hexa-decanoyl-ACP + CoA <=> acyl carrier protein + fa11coa, Iso-C17:0 CoA Isoheptadecanoyl-CoA  (cytoplasm)
   Genes: I1A_RS19820 or I1A_RS25660

7. 13-methyl-tetra-decanoyl-ACP[acyl-carrier-protein] transferase, EC 2.3.1.180
   13-methyl-tetra-decanoyl-ACP + CoA <=> acyl carrier protein + fa3coa,Iso-C15:0 CoA Isopentadecanoyl-CoA  (cytoplasm)
   Genes: I1A_RS25660 or I1A_RS19820

8. 12-methyl-tridecanoyl-ACP[acyl-carrier-protein] transferase, EC 2.3.1.180
   12-methyl-tridecanoyl-ACP + CoA <=> acyl carrier protein + fa1coa,Iso-C14:0 CoA Isotetradecanoyl-CoA  (cytoplasm)
   Genes: I1A_RS25660 or I1A_RS19820

9. 3-methylbutanoyl-CoA[acyl-carrier-protein] transferase, EC 2.3.1.180
   acyl carrier protein + Isovaleryl-CoA <=> 3-methylbutanoyl-ACP,isovaleryl-ACP + CoA  (cytoplasm)
   Genes: I1A_RS19820 or I1A_RS25660

10. hexadecanoyl-ACP[acyl-carrier-protein] transferase, EC 2.3.1.180
   CoA + Palmitoyl-ACP (n-C16:0ACP) <=> acyl carrier protein + Palmitoyl-CoA (n-C16:0CoA)  (cytoplasm)
   Genes: I1A_RS25660 or I1A_RS19820

11. stearyl-ACP[acyl-carrier-protein] transferase, EC 2.3.1.180
   CoA + Octadecanoyl-ACP (n-C18:0ACP) <=> acyl carrier protein + Stearoyl-CoA (n-C18:0CoA)  (cytoplasm)
   Genes: I1A_RS19820 or I1A_RS25660

12. tetradecanoyl-ACP[acyl-carrier-protein] transferase, EC 2.3.1.180
   CoA + Myristoyl-ACP (n-C14:0ACP) <=> acyl carrier protein + Tetradecanoyl-CoA (n-C14:0CoA)  (cytoplasm)
   Genes: I1A_RS19820 or I1A_RS25660

13. myristoyl-1-acylglycerol-3-phosphate O-acyltransferase, EC 2.3.1.51
   1-tetradecanoyl-sn-glycerol 3-phosphate + Tetradecanoyl-CoA (n-C14:0CoA) => CoA + 1,2-ditetradecanoyl-sn-glycerol 3-phosphate  (cytoplasm)
   Genes: I1A_RS06395 or I1A_RS00040 or I1A_RS08710

14. CDP-diacylglycerol synthetase (n-C14:0), EC 2.7.7.41
   CTP + H+ + 1,2-ditetradecanoyl-sn-glycerol 3-phosphate => CDP-1,2-ditetradecanoylglycerol + Diphosphate  (cytoplasm)
   Genes: I1A_RS05470

15. Phosphatidylglycerol synthase (n-C14:0), EC 2.7.8.5
   CDP-1,2-ditetradecanoylglycerol + Glycerol 3-phosphate => CMP + H+ + Phosphatidylglycerophosphate (ditetradecanoyl, n-C14:0)  (cytoplasm)
   Genes: I1A_RS15040

16. phosphatidylglycerol phosphate phosphatase (n-C14:0), EC 3.1.3.27
   H2O + Phosphatidylglycerophosphate (ditetradecanoyl, n-C14:0) => Phosphatidylglycerol (ditetradecanoyl, n-C14:0) + phosphate  (cytoplasm)
   Genes: I1A_RS24290

17. myristoyl-cardiolipin synthase, EC 2.7.8.-
   2 Phosphatidylglycerol (ditetradecanoyl, n-C14:0) <=> cardiolipin (tetratetradecanoyl, n-C14:0) + Glycerol  (cytoplasm)
   Genes: I1A_RS24410 or I1A_RS26855 or I1A_RS06425 or I1A_RS27550

18. palmitoyl-cardiolipin synthase, EC 2.7.8.-
   2 Phosphatidylglycerol (dihexadecanoyl, n-C16:0) <=> cardiolipin (tetrahexadecanoyl, n-C16:0) + Glycerol  (cytoplasm)
   Genes: I1A_RS24410 or I1A_RS26855 or I1A_RS27550 or I1A_RS06425

19. stearoyl-cardiolipin synthase, EC 2.7.8.-
   2 Phosphatidylglycerol (dioctadecanoyl, n-C18:0) <=> cardiolipin (tetraoctadecanoyl, n-C18:0) + Glycerol  (cytoplasm)
   Genes: I1A_RS27550 or I1A_RS06425 or I1A_RS24410 or I1A_RS26855

20. anteisopentadecanoyl-cardiolipin synthase, EC 2.7.8.-
   2 Phosphatidylglycerol (12-methyl-tetradecanoyl, anteiso-C15) <=> cardiolipin (12-methyl-tetradecanoyl, anteiso-C15) + Glycerol  (cytoplasm)
   Genes: I1A_RS24410 or I1A_RS26855 or I1A_RS06425 or I1A_RS27550

21. anteisoheptadecanoyl-cardiolipin synthase, EC 2.7.8.-
   2 Phosphatidylglycerol (14-methyl-hexadecanoyl, anteiso-C17) <=> cardiolipin (14-methyl-hexadecanoyl, anteiso-C17) + Glycerol  (cytoplasm)
   Genes: I1A_RS26855 or I1A_RS24410 or I1A_RS27550 or I1A_RS06425

22. isotetradecanoyl-cardiolipin synthase, EC 2.7.8.-
   2 Phosphatidylglycerol (12-methyltridecanoyl, iso-C14) <=> cardiolipin (12-methyl-tridecanoyl, iso-C14) + Glycerol  (cytoplasm)
   Genes: I1A_RS06425 or I1A_RS27550 or I1A_RS26855 or I1A_RS24410

23. isopentadecanoyl-cardiolipin synthase, EC 2.7.8.-
   2 Phosphatidylglycerol (13-methyltetradecanoyl, iso-C15) <=> cardiolipin (13-methyl-tetradecanoyl, iso-C15) + Glycerol  (cytoplasm)
   Genes: I1A_RS27550 or I1A_RS06425 or I1A_RS24410 or I1A_RS26855

24. isohexadecanoyl-cardiolipin synthase, EC 2.7.8.-
   2 Phosphatidylglycerol (14-methylpentadecanoyl, iso-C16) <=> cardiolipin (14-methyl-pentadecanoyl, iso-C16) + Glycerol  (cytoplasm)
   Genes: I1A_RS24410 or I1A_RS26855 or I1A_RS06425 or I1A_RS27550

25. isoheptadecanoyl-cardiolipin synthase, EC 2.7.8.-
   2 Phosphatidylglycerol (15-methyl-hexadecanoyl, iso-C17) <=> cardiolipin (15-methyl-hexadecanoyl, iso-C17) + Glycerol  (cytoplasm)
   Genes: I1A_RS27550 or I1A_RS06425 or I1A_RS24410 or I1A_RS26855

26. Glycerol Kinase, EC 2.7.1.30
   ATP + Glycerol => ADP + Glycerol 3-phosphate + H+  (cytoplasm)
   Genes: I1A_RS21730

27. glycerol-3-phosphate acyltransferase (C12:0), EC 2.3.1.15
   Dodecanoyl-ACP (n-C12:0ACP) + Glycerol 3-phosphate => 1-acyl-sn-glycerol 3-phosphate(2-) + acyl carrier protein  (cytoplasm)
   Genes: I1A_RS05365 or (I1A_RS24970 and I1A_RS19825)

28. 1-tetradecanoyl-sn-glycerol 3-phosphate O-acyltransferase (n-C12:0), EC 2.3.1.51
   1-acyl-sn-glycerol 3-phosphate(2-) + Dodecanoyl-ACP (n-C12:0ACP) => acyl carrier protein + 1,2-didodecanoyl-sn-glycerol 3-phosphate  (cytoplasm)
   Genes: I1A_RS08710 or I1A_RS00040 or I1A_RS06395

29. CDP-diacylglycerol synthetase (n-C12:0), EC 2.7.7.41
   CTP + H+ + 1,2-didodecanoyl-sn-glycerol 3-phosphate => CDP-1,2-didodecanoylglycerol + Diphosphate  (cytoplasm)
   Genes: I1A_RS05470

30. Phosphatidylglycerol synthase (n-C12:0), EC 2.7.8.5
   CDP-1,2-didodecanoylglycerol + Glycerol 3-phosphate => CMP + H+ + Phosphatidylglycerophosphate (didodecanoyl, n-C12:0)  (cytoplasm)
   Genes: I1A_RS15040

31. phosphatidylglycerol phosphate phosphatase (n-C14:0), EC 3.1.3.27
   H2O + Phosphatidylglycerophosphate (didodecanoyl, n-C12:0) => Phosphatidylglycerol (didodecanoyl, n-C12:0) + phosphate  (cytoplasm)
   Genes: I1A_RS24290

32. Phosphatidylserine syntase (n-C12:0), EC 2.7.8.8
   CDP-1,2-didodecanoylglycerol + L-serine => CMP + H+ + phosphatidylserine (didodecanoyl, n-C12:0)  (cytoplasm)
   Genes: I1A_RS12860 or I1A_RS23100

33. Phosphatidylserine decarboxylase (n-C12:0), EC 4.1.1.65
   H+ + phosphatidylserine (didodecanoyl, n-C12:0) => CO2 + phosphatidylethanolamine (didodecanoyl, n-C12:0)  (cytoplasm)
   Genes: I1A_RS02480

34. Lysophospholipase L1 (2-acylglycerophosphotidate, n-C12:0), EC 3.1.1.5
   1-acyl-sn-glycerol 3-phosphate(2-) + H2O => laurate + Glycerol 3-phosphate + H+  (cytoplasm)
   Genes: I1A_RS26160 or I1A_RS20860

35. glycerol-3-phosphate acyltransferase (C14:0), EC 2.3.1.15
   Glycerol 3-phosphate + Myristoyl-ACP (n-C14:0ACP) => 1-tetradecanoyl-sn-glycerol 3-phosphate + acyl carrier protein  (cytoplasm)
   Genes: I1A_RS05365 or (I1A_RS19825 and I1A_RS24970)

36. 1-tetradecanoyl-sn-glycerol 3-phosphate O-acyltransferase (n-C14:0), EC 2.3.1.51
   1-tetradecanoyl-sn-glycerol 3-phosphate + Myristoyl-ACP (n-C14:0ACP) => acyl carrier protein + 1,2-ditetradecanoyl-sn-glycerol 3-phosphate  (cytoplasm)
   Genes: I1A_RS08710 or I1A_RS00040 or I1A_RS06395

37. Lysophospholipase L1 (2-acylglycerophosphotidate, n-C14:0), EC 3.1.1.5
   1-tetradecanoyl-sn-glycerol 3-phosphate + H2O => Glycerol 3-phosphate + H+ + tetradecanoate (n-C14:0)  (cytoplasm)
   Genes: I1A_RS20860 or I1A_RS26160

38. glycerol-3-phosphate acyltransferase (C14:1), EC 2.3.1.15
   Glycerol 3-phosphate + cis-tetradec-7-enoyl-[acyl-carrier protein] (n-C14:1) => 1-tetradec-7-enoyl-sn-glycerol 3-phosphate + acyl carrier protein  (cytoplasm)
   Genes: I1A_RS05365 or (I1A_RS24970 and I1A_RS19825)

39. 1-tetradec-7-enoyl-sn-glycerol 3-phosphate O-acyltransferase (n-C14:1), EC 2.3.1.51
   1-tetradec-7-enoyl-sn-glycerol 3-phosphate + cis-tetradec-7-enoyl-[acyl-carrier protein] (n-C14:1) => acyl carrier protein + 1,2-ditetradec-7-enoyl-sn-glycerol 3-phosphate  (cytoplasm)
   Genes: I1A_RS06395 or I1A_RS00040 or I1A_RS08710

40. CDP-diacylglycerol synthetase (n-C14:1), EC 2.7.7.41
   CTP + H+ + 1,2-ditetradec-7-enoyl-sn-glycerol 3-phosphate => CDP-1,2-ditetradec-7-enoylglycerol + Diphosphate  (cytoplasm)
   Genes: I1A_RS05470

41. Phosphatidylglycerol synthase (n-C14:1), EC 2.7.8.5
   CDP-1,2-ditetradec-7-enoylglycerol + Glycerol 3-phosphate => CMP + H+ + Phosphatidylglycerophosphate (ditetradec-7-enoyl, n-C14:1)  (cytoplasm)
   Genes: I1A_RS15040

42. phosphatidylglycerol phosphate phosphatase (n-C14:1), EC 3.1.3.27
   H2O + Phosphatidylglycerophosphate (ditetradec-7-enoyl, n-C14:1) => Phosphatidylglycerol (ditetradec-7-enoyl, n-C14:1) + phosphate  (cytoplasm)
   Genes: I1A_RS24290

43. Phosphatidylserine syntase (n-C14:1), EC 2.7.8.8
   CDP-1,2-ditetradec-7-enoylglycerol + L-serine => CMP + H+ + phosphatidylserine (ditetradec-7-enoyl, n-C14:1)  (cytoplasm)
   Genes: I1A_RS23100 or I1A_RS12860

44. Phosphatidylserine decarboxylase (n-C14:1), EC 4.1.1.65
   H+ + phosphatidylserine (ditetradec-7-enoyl, n-C14:1) => CO2 + phosphatidylethanolamine (ditetradec-7-enoyl, n-C14:1)  (cytoplasm)
   Genes: I1A_RS02480

45. Lysophospholipase L1 (2-acylglycerophosphotidate, n-C14:1), EC 3.1.1.5
   1-tetradec-7-enoyl-sn-glycerol 3-phosphate + H2O => Glycerol 3-phosphate + H+ + tetradecenoate (n-C14:1)  (cytoplasm)
   Genes: I1A_RS26160 or I1A_RS20860

46. glycerol-3-phosphate acyltransferase (C16:0), EC 2.3.1.15
   Glycerol 3-phosphate + Palmitoyl-ACP (n-C16:0ACP) => 1-hexadecanoyl-sn-glycerol 3-phosphate + acyl carrier protein  (cytoplasm)
   Genes: I1A_RS05365 or (I1A_RS24970 and I1A_RS19825)

47. palmitoyl-1-acylglycerol-3-phosphate O-acyltransferase, EC 2.3.1.51
   1-hexadecanoyl-sn-glycerol 3-phosphate + Palmitoyl-CoA (n-C16:0CoA) => CoA + 1,2-dihexadecanoyl-sn-glycerol 3-phosphate  (cytoplasm)
   Genes: I1A_RS06395 or I1A_RS08710 or I1A_RS00040

48. CDP-diacylglycerol synthetase (n-C16:0), EC 2.7.7.41
   CTP + H+ + 1,2-dihexadecanoyl-sn-glycerol 3-phosphate => CDP-1,2-dihexadecanoylglycerol + Diphosphate  (cytoplasm)
   Genes: I1A_RS05470

49. Phosphatidylglycerol synthase (n-C16:0), EC 2.7.8.5
   CDP-1,2-dihexadecanoylglycerol + Glycerol 3-phosphate => CMP + H+ + Phosphatidylglycerophosphate (dihexadecanoyl, n-C16:0)  (cytoplasm)
   Genes: I1A_RS15040

50. phosphatidylglycerol phosphate phosphatase (n-C16:0), EC 3.1.3.27
   H2O + Phosphatidylglycerophosphate (dihexadecanoyl, n-C16:0) => Phosphatidylglycerol (dihexadecanoyl, n-C16:0) + phosphate  (cytoplasm)
   Genes: I1A_RS24290

51. Phosphatidylserine syntase (n-C16:0), EC 2.7.8.8
   CDP-1,2-dihexadecanoylglycerol + L-serine => CMP + H+ + phosphatidylserine (dihexadecanoyl, n-C16:0)  (cytoplasm)
   Genes: I1A_RS23100 or I1A_RS12860

52. Phosphatidylserine decarboxylase (n-C16:0), EC 4.1.1.65
   H+ + phosphatidylserine (dihexadecanoyl, n-C16:0) => CO2 + phosphatidylethanolamine (dihexadecanoyl, n-C16:0)  (cytoplasm)
   Genes: I1A_RS02480

53. 1-hexadecanoyl-sn-glycerol 3-phosphate O-acyltransferase (n-C16:0), EC 2.3.1.51
   1-hexadecanoyl-sn-glycerol 3-phosphate + Palmitoyl-ACP (n-C16:0ACP) => acyl carrier protein + 1,2-dihexadecanoyl-sn-glycerol 3-phosphate  (cytoplasm)
   Genes: I1A_RS06395 or I1A_RS08710 or I1A_RS00040

54. Lysophospholipase L1 (2-acylglycerophosphotidate, n-C16:0), EC 3.1.1.5
   1-hexadecanoyl-sn-glycerol 3-phosphate + H2O => Glycerol 3-phosphate + H+ + Hexadecanoate (n-C16:0)  (cytoplasm)
   Genes: I1A_RS20860 or I1A_RS26160

55. glycerol-3-phosphate acyltransferase (C16:1), EC 2.3.1.15
   Glycerol 3-phosphate + cis-hexadec-9-enoyl-[acyl-carrier protein] (n-C16:1) => 1-hexadec-9-enoyl-sn-glycerol 3-phosphate + acyl carrier protein  (cytoplasm)
   Genes: I1A_RS05365 or (I1A_RS19825 and I1A_RS24970)

56. 1-hexadec-7-enoyl-sn-glycerol 3-phosphate O-acyltransferase (n-C16:1), EC 2.3.1.51
   1-hexadec-9-enoyl-sn-glycerol 3-phosphate + cis-hexadec-9-enoyl-[acyl-carrier protein] (n-C16:1) => acyl carrier protein + 1,2-dihexadec-9-enoyl-sn-glycerol 3-phosphate  (cytoplasm)
   Genes: I1A_RS06395 or I1A_RS00040 or I1A_RS08710

57. CDP-diacylglycerol synthetase (n-C16:1), EC 2.7.7.41
   CTP + H+ + 1,2-dihexadec-9-enoyl-sn-glycerol 3-phosphate => CDP-1,2-dihexadec-9-enoylglycerol + Diphosphate  (cytoplasm)
   Genes: I1A_RS05470

58. Phosphatidylglycerol synthase (n-C16:1), EC 2.7.8.5
   CDP-1,2-dihexadec-9-enoylglycerol + Glycerol 3-phosphate => CMP + H+ + Phosphatidylglycerophosphate (dihexadec-9-enoyl, n-C16:1)  (cytoplasm)
   Genes: I1A_RS15040

59. phosphatidylglycerol phosphate phosphatase (n-C16:1), EC 3.1.3.27
   H2O + Phosphatidylglycerophosphate (dihexadec-9-enoyl, n-C16:1) => Phosphatidylglycerol (dihexadec-9-enoyl, n-C16:1) + phosphate  (cytoplasm)
   Genes: I1A_RS24290

60. Phosphatidylserine syntase (n-C16:1), EC 2.7.8.8
   CDP-1,2-dihexadec-9-enoylglycerol + L-serine => CMP + H+ + phosphatidylserine (dihexadec-9-enoyl, n-C16:1)  (cytoplasm)
   Genes: I1A_RS23100 or I1A_RS12860

61. Phosphatidylserine decarboxylase (n-C16:1), EC 4.1.1.65
   H+ + phosphatidylserine (dihexadec-9-enoyl, n-C16:1) => CO2 + phosphatidylethanolamine (dihexadec-9enoyl, n-C16:1)  (cytoplasm)
   Genes: I1A_RS02480

62. Lysophospholipase L1 (2-acylglycerophosphotidate, n-C16:1), EC 3.1.1.5
   1-hexadec-9-enoyl-sn-glycerol 3-phosphate + H2O => Glycerol 3-phosphate + H+ + Hexadecenoate (n-C16:1)  (cytoplasm)
   Genes: I1A_RS20860 or I1A_RS26160

63. glycerol-3-phosphate acyltransferase (C18:0), EC 2.3.1.15
   Glycerol 3-phosphate + Octadecanoyl-ACP (n-C18:0ACP) => 1-octadecanoyl-sn-glycerol 3-phosphate + acyl carrier protein  (cytoplasm)
   Genes: I1A_RS05365 or (I1A_RS19825 and I1A_RS24970)

64. stearoyl-1-acylglycerol-3-phosphate O-acyltransferase, EC 2.3.1.51
   1-octadecanoyl-sn-glycerol 3-phosphate + Stearoyl-CoA (n-C18:0CoA) => CoA + 1,2-dioctadecanoyl-sn-glycerol 3-phosphate  (cytoplasm)
   Genes: I1A_RS08710 or I1A_RS00040 or I1A_RS06395

65. CDP-diacylglycerol synthetase (n-C18:0), EC 2.7.7.41
   CTP + H+ + 1,2-dioctadecanoyl-sn-glycerol 3-phosphate => CDP-1,2-dioctadecanoylglycerol + Diphosphate  (cytoplasm)
   Genes: I1A_RS05470

66. Phosphatidylglycerol synthase (n-C18:0), EC 2.7.8.5
   CDP-1,2-dioctadecanoylglycerol + Glycerol 3-phosphate => CMP + H+ + Phosphatidylglycerophosphate (dioctadecanoyl, n-C18:0)  (cytoplasm)
   Genes: I1A_RS15040

67. phosphatidylglycerol phosphate phosphatase (n-C18:0), EC 3.1.3.27
   H2O + Phosphatidylglycerophosphate (dioctadecanoyl, n-C18:0) => Phosphatidylglycerol (dioctadecanoyl, n-C18:0) + phosphate  (cytoplasm)
   Genes: I1A_RS24290

68. Phosphatidylserine syntase (n-C18:0), EC 2.7.8.8
   CDP-1,2-dioctadecanoylglycerol + L-serine => CMP + H+ + phosphatidylserine (dioctadecanoyl, n-C18:0)  (cytoplasm)
   Genes: I1A_RS23100 or I1A_RS12860

69. Phosphatidylserine decarboxylase (n-C18:0), EC 4.1.1.65
   H+ + phosphatidylserine (dioctadecanoyl, n-C18:0) => CO2 + phosphatidylethanolamine (dioctadecanoyl, n-C18:0)  (cytoplasm)
   Genes: I1A_RS02480

70. 1-octadecanoyl-sn-glycerol 3-phosphate O-acyltransferase (n-C18:0), EC 2.3.1.51
   1-octadecanoyl-sn-glycerol 3-phosphate + Octadecanoyl-ACP (n-C18:0ACP) => acyl carrier protein + 1,2-dioctadecanoyl-sn-glycerol 3-phosphate  (cytoplasm)
   Genes: I1A_RS06395 or I1A_RS00040 or I1A_RS08710

71. Lysophospholipase L1 (2-acylglycerophosphotidate, n-C18:0), EC 3.1.1.5
   1-octadecanoyl-sn-glycerol 3-phosphate + H2O => Glycerol 3-phosphate + H+ + octadecanoate (n-C18:0)  (cytoplasm)
   Genes: I1A_RS26160 or I1A_RS20860

72. glycerol-3-phosphate acyltransferase (C18:1), EC 2.3.1.15
   Glycerol 3-phosphate + cis-octadec-11-enoyl-[acyl-carrier protein] (n-C18:1) => 1-octadec-11-enoyl-sn-glycerol 3-phosphate + acyl carrier protein  (cytoplasm)
   Genes: I1A_RS05365 or (I1A_RS24970 and I1A_RS19825)

73. 1-octadec-7-enoyl-sn-glycerol 3-phosphate O-acyltransferase (n-C18:1), EC 2.3.1.51
   1-octadec-11-enoyl-sn-glycerol 3-phosphate + cis-octadec-11-enoyl-[acyl-carrier protein] (n-C18:1) => acyl carrier protein + 1,2-dioctadec-11-enoyl-sn-glycerol 3-phosphate  (cytoplasm)
   Genes: I1A_RS08710 or I1A_RS00040 or I1A_RS06395

74. CDP-diacylglycerol synthetase (n-C18:1), EC 2.7.7.41
   CTP + H+ + 1,2-dioctadec-11-enoyl-sn-glycerol 3-phosphate => CDP-1,2-dioctadec-11-enoylglycerol + Diphosphate  (cytoplasm)
   Genes: I1A_RS05470

75. Phosphatidylglycerol synthase (n-C18:1), EC 2.7.8.5
   CDP-1,2-dioctadec-11-enoylglycerol + Glycerol 3-phosphate => CMP + H+ + Phosphatidylglycerophosphate (dioctadec-11-enoyl, n-C18:1)  (cytoplasm)
   Genes: I1A_RS15040

76. phosphatidylglycerol phosphate phosphatase (n-C18:1), EC 3.1.3.27
   H2O + Phosphatidylglycerophosphate (dioctadec-11-enoyl, n-C18:1) => Phosphatidylglycerol (dioctadec-11-enoyl, n-C18:1) + phosphate  (cytoplasm)
   Genes: I1A_RS24290

77. Phosphatidylserine syntase (n-C18:1), EC 2.7.8.8
   CDP-1,2-dioctadec-11-enoylglycerol + L-serine => CMP + H+ + phosphatidylserine (dioctadec-11-enoyl, n-C18:1)  (cytoplasm)
   Genes: I1A_RS23100 or I1A_RS12860

78. Phosphatidylserine decarboxylase (n-C18:1), EC 4.1.1.65
   H+ + phosphatidylserine (dioctadec-11-enoyl, n-C18:1) => CO2 + phosphatidylethanolamine (dioctadec-11-enoyl, n-C18:1)  (cytoplasm)
   Genes: I1A_RS02480

79. Lysophospholipase L1 (2-acylglycerophosphotidate, n-C18:1), EC 3.1.1.5
   1-octadec-11-enoyl-sn-glycerol 3-phosphate + H2O => Glycerol 3-phosphate + H+ + octadecenoate (n-C18:1)  (cytoplasm)
   Genes: I1A_RS20860 or I1A_RS26160

80. anteisopentadecanoyl-glycerol-3-phosphate O-acyltransferase, EC 2.3.1.15
   fa4coa,Anteiso-C15:0 CoA Anteisopentadecanoyl-CoA + Glycerol 3-phosphate + H+ => 1-anteisopentadecanoyl-sn-glycerol 3-phosphate (12-methyl-tetradecanoyl, anteiso-C15) + CoA  (cytoplasm)
   Genes: I1A_RS05365 or (I1A_RS19825 and I1A_RS24970)

81. anteisopentadecanoyl-1-acylglycerol-3-phosphate O-acyltransferase, EC 2.3.1.51
   1-anteisopentadecanoyl-sn-glycerol 3-phosphate (12-methyl-tetradecanoyl, anteiso-C15) + fa4coa,Anteiso-C15:0 CoA Anteisopentadecanoyl-CoA => CoA + H+ + 1,2-dianteisopentadecanoyl-sn-glycerol 3-phosphate (12-methyl-tetradecanoyl, anteiso-C15)  (cytoplasm)
   Genes: I1A_RS00040 or I1A_RS08710 or I1A_RS06395

82. anteisopentadecanoyl-phosphatidate cytidylyltransferase, EC 2.7.7.41
   CTP + H+ + 1,2-dianteisopentadecanoyl-sn-glycerol 3-phosphate (12-methyl-tetradecanoyl, anteiso-C15) => CDP-1,2-dianteisopentadecanoylglycerol (12-methyl-tetradecanoyl, anteiso-C15) + Diphosphate  (cytoplasm)
   Genes: I1A_RS05470

83. anteisopentadecanoyl-CDPdiacylglycerolsn-glycerol-3-phosphate 3-phosphatidyltransferase, EC 2.7.8.5
   CDP-1,2-dianteisopentadecanoylglycerol (12-methyl-tetradecanoyl, anteiso-C15) + Glycerol 3-phosphate => CMP + H+ + Phosphatidylglycerophosphate (12-methyl-tetradecanoyl, anteiso-C15)  (cytoplasm)
   Genes: I1A_RS15040

84. anteisopentadecanoyl-Phosphatidylglycerophosphate phosphohydrolase, EC 3.1.3.27
   H2O + Phosphatidylglycerophosphate (12-methyl-tetradecanoyl, anteiso-C15) => Phosphatidylglycerol (12-methyl-tetradecanoyl, anteiso-C15) + phosphate  (cytoplasm)
   Genes: I1A_RS24290

85. anteisopentadecanoyl-CDPdiacylglycerol-serine O-phosphatidyltransferase, EC 2.7.8.8
   CDP-1,2-dianteisopentadecanoylglycerol (12-methyl-tetradecanoyl, anteiso-C15) + L-serine => CMP + H+ + Phosphatidylserine (12-methyl-tetradecanoyl, anteiso-C15)  (cytoplasm)
   Genes: I1A_RS12860 or I1A_RS23100

86. anteisopentadecanoyl-phosphatidylserine decarboxylase, EC 4.1.1.65
   H+ + Phosphatidylserine (12-methyl-tetradecanoyl, anteiso-C15) => CO2 + Phosphatidylethanolamine (12-methyl-tetradecanoyl, anteiso-C15)  (cytoplasm)
   Genes: I1A_RS02480

87. anteisoheptadecanoyl-glycerol-3-phosphate O-acyltransferase, EC 2.3.1.15
   fa12coa,Anteiso-C17:0 CoA Anteisoheptadecanoyl-CoA + Glycerol 3-phosphate => 1-anteisoheptadecanoyl-sn-glycerol 3-phosphate (14-methyl-hexadecanoyl, anteiso-C17) + CoA  (cytoplasm)
   Genes: I1A_RS05365 or (I1A_RS24970 and I1A_RS19825)

88. anteisoheptadecanoyl-1-acylglycerol-3-phosphate O-acyltransferase, EC 2.3.1.51
   1-anteisoheptadecanoyl-sn-glycerol 3-phosphate (14-methyl-hexadecanoyl, anteiso-C17) + fa12coa,Anteiso-C17:0 CoA Anteisoheptadecanoyl-CoA => CoA + 1,2-dianteisoheptadecanoyl-sn-glycerol 3-phosphate (14-methyl-hexadecanoyl, anteiso-C17)  (cytoplasm)
   Genes: I1A_RS08710 or I1A_RS00040 or I1A_RS06395

89. anteisoheptadecanoyl-phosphatidate cytidylyltransferase, EC 2.7.7.41
   CTP + H+ + 1,2-dianteisoheptadecanoyl-sn-glycerol 3-phosphate (14-methyl-hexadecanoyl, anteiso-C17) => CDP-1,2-dianteisoheptadecanoylglycerol (14-methyl-hexadecanoyl, anteiso-C17) + Diphosphate  (cytoplasm)
   Genes: I1A_RS05470

90. anteisoheptadecanoyl-CDPdiacylglycerolsn-glycerol-3-phosphate 3-phosphatidyltransferase, EC 2.7.8.5
   CDP-1,2-dianteisoheptadecanoylglycerol (14-methyl-hexadecanoyl, anteiso-C17) + Glycerol 3-phosphate => CMP + H+ + Phosphatidylglycerophosphate (14-methyl-hexadecanoyl, anteiso-C17)  (cytoplasm)
   Genes: I1A_RS15040

91. anteisoheptadecanoyl-Phosphatidylglycerophosphate phosphohydrolase, EC 3.1.3.27
   H2O + Phosphatidylglycerophosphate (14-methyl-hexadecanoyl, anteiso-C17) => Phosphatidylglycerol (14-methyl-hexadecanoyl, anteiso-C17) + phosphate  (cytoplasm)
   Genes: I1A_RS24290

92. anteisoheptadecanoyl-CDPdiacylglycerol-serine O-phosphatidyltransferase, EC 2.7.8.8
   CDP-1,2-dianteisoheptadecanoylglycerol (14-methyl-hexadecanoyl, anteiso-C17) + L-serine => CMP + H+ + Phosphatidylserine (14-methyl-hexadecanoyl, anteiso-C17)  (cytoplasm)
   Genes: I1A_RS12860 or I1A_RS23100